A KEGG organism pathway
Organism: Frigidibacter mobilis (Prokaryotes > Bacteria > Alphaproteobacteria > Frigidibacter) (part 6 of 8)
Genes are placed on KEGG's reference pathway by orthology. The organism may not use every step.

Further reactions
  (3R)-3-Hydroxyoctadecanoyl-[acyl-carrier protein] <=> (2E)-Octadecenoyl-[acp]. (3R)-3-Hydroxyoctadecanoyl-[acyl-carrier protein] <=> (2E)-Octadecenoyl-[acp] + H2O (R07764, EC 2.3.1.-, 4.2.1.-). Catalysed by 3-hydroxyacyl-[acyl-carrier-protein] dehydratase: AKL17_1929.
  (2E)-Octadecenoyl-[acp] <=> Octadecanoyl-[acyl-carrier protein]. (2E)-Octadecenoyl-[acp] + NADH + H+ <=> Octadecanoyl-[acyl-carrier protein] + NAD+ (R07765, EC 1.3.1.9). Catalysed by enoyl-[acyl-carrier protein] reductase I: AKL17_0873, AKL17_1438, AKL17_2987.
  Retinol <=> Retinal. Retinol + NAD+ <=> Retinal + NADH + H+ (R02124, EC 1.1.1.1). Catalysed by S-(hydroxymethyl)glutathione dehydrogenase / alcohol dehydrogenase: AKL17_0666, AKL17_4687; alcohol dehydrogenase, propanol-preferring: AKL17_2514.
  CoA <=> Acyl-carrier protein. CoA + Apo-[acyl-carrier protein] <=> Adenosine 3',5'-bisphosphate + Acyl-carrier protein (R01625, EC 2.7.8.7). Catalysed by holo-[acyl-carrier protein] synthase: AKL17_0379.
  Pantetheine 4'-phosphate <=> Dephospho-CoA. Dephospho-CoA + H2O <=> Pantetheine 4'-phosphate + AMP (R03036, EC 3.6.1.9). Catalysed by nucleoside triphosphate diphosphatase: AKL17_1701.
  Acetyl-CoA <=> Malonyl-CoA. Malonyl-CoA <=> Acetyl-CoA + CO2 (R00233, EC 4.1.1.9). Catalysed by malonyl-CoA decarboxylase: AKL17_1381.
  Acetoacetyl-CoA <=> Acetoacetate. Succinyl-CoA + Acetoacetate <=> Succinate + Acetoacetyl-CoA (R00410, EC 2.8.3.5). Catalysed by 3-oxoacid CoA-transferase subunit A: AKL17_3524; 3-oxoacid CoA-transferase subunit B: AKL17_3525.
  Acetoacetyl-CoA <=> (S)-3-Hydroxybutanoyl-CoA. (S)-3-Hydroxybutanoyl-CoA + NADP+ <=> Acetoacetyl-CoA + NADPH + H+ (R01976, EC 1.1.1.157). Catalysed by 3-hydroxybutyryl-CoA dehydrogenase: AKL17_0396.
  (S)-3-Hydroxybutanoyl-CoA <=> (R)-3-Hydroxybutanoyl-CoA (R03276, EC 5.1.2.3). Catalysed by 3-hydroxyacyl-CoA dehydrogenase / enoyl-CoA hydratase / 3-hydroxybutyryl-CoA epimerase: AKL17_3430.
  (R)-3-Hydroxybutanoyl-CoA <=> Poly-beta-hydroxybutyrate. n (R)-3-Hydroxybutanoyl-CoA <=> Poly-beta-hydroxybutyrate + n CoA (R04254, EC 2.3.1.304). Catalysed by poly[(R)-3-hydroxyalkanoate] polymerase subunit PhaC: AKL17_1453, AKL17_3411, AKL17_3641.
  Poly-beta-hydroxybutyrate <=> (R)-3-((R)-3-Hydroxybutanoyloxy)butanoate. Poly-beta-hydroxybutyrate + H2O <=> Poly[(R)-3-hydroxybutanoate]x + (R)-3-((R)-3-Hydroxybutanoyloxy)butanoate (R05118, EC 3.1.1.75). Catalysed by poly(3-hydroxybutyrate) depolymerase: AKL17_1452.
  3-Oxopropanoate <=> beta-Alanine. L-Alanine + 3-Oxopropanoate <=> Pyruvate + beta-Alanine (R00907, EC 2.6.1.18). Catalysed by beta-alanine--pyruvate transaminase: AKL17_1980.
  3-Oxopropanoate <=> beta-Alanine. beta-Alanine + 2-Oxoglutarate <=> 3-Oxopropanoate + L-Glutamate (R00908, EC 2.6.1.19). Catalysed by 4-aminobutyrate aminotransferase: AKL17_2036.
  Methylmalonate <=> (R)-Methylmalonyl-CoA. Methylmalonate + CoA + ATP <=> (R)-Methylmalonyl-CoA + AMP + Diphosphate (R03383, EC 6.2.1.-). Catalysed by malonyl-CoA/methylmalonyl-CoA synthetase: AKL17_1382.
  2,5-Dichloro-4-oxohex-2-enedioate <=> 2,5-Dichloro-carboxymethylenebut-2-en-4-olide. 2,5-Dichloro-carboxymethylenebut-2-en-4-olide + H2O <=> 2,5-Dichloro-4-oxohex-2-enedioate (R06835, EC 3.1.1.45). Catalysed by carboxymethylenebutenolidase: AKL17_3824.
  L-Glutamate <=> L-Glutamine. L-Glutamine + H2O <=> L-Glutamate + Ammonia (R00256, EC 3.5.1.2, 6.3.5.5). Catalysed by carbamoyl-phosphate synthase large subunit: AKL17_1154; carbamoyl-phosphate synthase small subunit: AKL17_2689; phosphoribosylformylglycinamidine synthase subunit PurQ / glutaminase: AKL17_1857.
  L-Glutamate <=> D-Glutamate (R00260, EC 5.1.1.3). Catalysed by glutamate racemase: AKL17_1739.
  2-Oxoglutarate <=> L-Glutamate. 2 L-Glutamate + NADP+ <=> L-Glutamine + 2-Oxoglutarate + NADPH + H+ (R00114, EC 1.4.1.13). Catalysed by glutamate synthase (NADPH) large chain: AKL17_4286; glutamate synthase (NADPH) small chain: AKL17_4289.
  L-Glutamate <=> (S)-1-Pyrroline-5-carboxylate. (S)-1-Pyrroline-5-carboxylate + NAD+ + 2 H2O <=> L-Glutamate + NADH + H+ (R00707, EC 1.2.1.88). Catalysed by RHH-type transcriptional regulator, proline utilization regulon repressor / proline dehydrogenase / delta 1-pyrroline-5-carboxylate dehydrogenase: AKL17_3022.
  2-Oxoglutarate <=> L-Glutamate. L-Glutamate + NAD+ + H2O <=> 2-Oxoglutarate + Ammonia + NADH + H+ (R00243, EC 1.4.1.3). Catalysed by glutamate dehydrogenase (NAD(P)+): AKL17_2745.
  Glyoxylate <=> Glycolate. Glycolate + NADP+ <=> Glyoxylate + NADPH + H+ (R00465, EC 1.1.1.79). Catalysed by glyoxylate/hydroxypyruvate reductase: AKL17_0706, AKL17_0997, AKL17_3202, AKL17_3707.
  (4R)-4-Hydroxy-2-oxoglutarate <=> L-erythro-4-Hydroxyglutamate. L-erythro-4-Hydroxyglutamate + 2-Oxoglutarate <=> (4R)-4-Hydroxy-2-oxoglutarate + L-Glutamate (R05052, EC 2.6.1.1). Catalysed by aspartate aminotransferase: AKL17_1244, AKL17_3605; aspartate aminotransferase: AKL17_0337.
  L-erythro-4-Hydroxyglutamate <=> L-1-Pyrroline-3-hydroxy-5-carboxylate. L-1-Pyrroline-3-hydroxy-5-carboxylate + NAD+ + 2 H2O <=> L-erythro-4-Hydroxyglutamate + NADH + H+ (R04444, EC 1.2.1.88). Catalysed by RHH-type transcriptional regulator, proline utilization regulon repressor / proline dehydrogenase / delta 1-pyrroline-5-carboxylate dehydrogenase: AKL17_3022.
  L-erythro-4-Hydroxyglutamate <=> L-1-Pyrroline-3-hydroxy-5-carboxylate. L-1-Pyrroline-3-hydroxy-5-carboxylate + NADP+ + 2 H2O <=> L-erythro-4-Hydroxyglutamate + NADPH + H+ (R04445, EC 1.2.1.88). Catalysed by RHH-type transcriptional regulator, proline utilization regulon repressor / proline dehydrogenase / delta 1-pyrroline-5-carboxylate dehydrogenase: AKL17_3022.
  L-erythro-4-Hydroxyglutamate <=> L-4-Hydroxyglutamate semialdehyde. L-erythro-4-Hydroxyglutamate + NADH + H+ <=> L-4-Hydroxyglutamate semialdehyde + NAD+ + H2O (R05051, EC 1.2.1.88). Catalysed by RHH-type transcriptional regulator, proline utilization regulon repressor / proline dehydrogenase / delta 1-pyrroline-5-carboxylate dehydrogenase: AKL17_3022.
  (4R)-4-Hydroxy-2-oxoglutarate <=> L-erythro-4-Hydroxyglutamate. D-Aspartate + (4R)-4-Hydroxy-2-oxoglutarate <=> Oxaloacetate + L-erythro-4-Hydroxyglutamate (R05053, EC 2.6.1.21). Catalysed by D-alanine transaminase: AKL17_3595.
  Glyoxylate <=> Glycolate. Glycolate + Acceptor <=> Glyoxylate + Reduced acceptor (R00476, EC 1.1.99.14). Catalysed by glycolate dehydrogenase FAD-linked subunit: AKL17_3142; glycolate dehydrogenase FAD-binding subunit: AKL17_3141; glycolate dehydrogenase iron-sulfur subunit: AKL17_3139.
  L-Serine + Glyoxylate <=> Glycine + Hydroxypyruvate. L-Serine + Pyruvate <=> Hydroxypyruvate + L-Alanine (R00585, EC 2.6.1.51). Catalysed by alanine-glyoxylate transaminase / serine-glyoxylate transaminase / serine-pyruvate transaminase: AKL17_3039.
  Pyridoxine <=> Pyridoxine phosphate. ATP + Pyridoxine <=> ADP + Pyridoxine phosphate (R01909, EC 2.7.1.35). Catalysed by pyridoxine kinase: AKL17_2354.
  Glycine <=> L-Threonine. L-Threonine <=> Glycine + Acetaldehyde (R00751, EC 4.1.2.48). Catalysed by threonine aldolase: AKL17_0940.
  alpha-Aminopropiononitrile <=> Alanine. alpha-Aminopropiononitrile + 2 H2O <=> Alanine + Ammonia (R03542, EC 3.5.5.1). Catalysed by nitrilase: AKL17_1147.
  gamma-Amino-gamma-cyanobutanoate <=> Glutamate. gamma-Amino-gamma-cyanobutanoate + 2 H2O <=> Glutamate + Ammonia (R01887, EC 3.5.5.1). Catalysed by nitrilase: AKL17_1147.
  Pyruvate <=> (S)-Lactate. (S)-Lactate + 2 Ferricytochrome c <=> Pyruvate + 2 Ferrocytochrome c + 2 H+ (R00196, EC 1.1.2.3). Catalysed by L-lactate dehydrogenase (cytochrome): AKL17_0892.
  Acetate <=> Acetyl adenylate. ATP + Acetate <=> Diphosphate + Acetyl adenylate (R00316, EC 6.2.1.1). Catalysed by acetyl-CoA synthetase: AKL17_0305, AKL17_4474.
  Acetyl adenylate <=> Acetyl-CoA. Acetyl adenylate + CoA <=> AMP + Acetyl-CoA (R00236, EC 6.2.1.1). Catalysed by acetyl-CoA synthetase: AKL17_0305, AKL17_4474.
  Acetaldehyde <=> Acetate. Acetaldehyde + NAD+ + H2O <=> Acetate + NADH + H+ (R00710, EC 1.2.1.3). Catalysed by aldehyde dehydrogenase (NAD+): AKL17_0827, AKL17_1124, AKL17_3216, AKL17_3300, AKL17_3304, AKL17_4360, AKL17_4669.
  Acetaldehyde <=> Acetate. Acetaldehyde + NADP+ + H2O <=> Acetate + NADPH + H+ (R00711, EC 1.2.1.-). Catalysed by aldehyde dehydrogenase: AKL17_2515.
  Phosphonoacetate <=> Acetate. Phosphonoacetate + H2O <=> Acetate + Orthophosphate (R00318, EC 3.11.1.2). Catalysed by phosphonoacetate hydrolase: AKL17_3749.
  Methylphosphonate <=> alpha-D-Ribose 1-methylphosphonate 5-triphosphate. ATP + Methylphosphonate <=> alpha-D-Ribose 1-methylphosphonate 5-triphosphate + Adenine (R10185, EC 2.7.8.37). Catalysed by alpha-D-ribose 1-methylphosphonate 5-triphosphate synthase subunit PhnL: AKL17_2159, AKL17_3363; alpha-D-ribose 1-methylphosphonate 5-triphosphate synthase subunit PhnI: AKL17_2164, AKL17_3366; alpha-D-ribose 1-methylphosphonate 5-triphosphate synthase subunit PhnH: AKL17_2165, AKL17_3367; alpha-D-ribose 1-methylphosphonate 5-triphosphate synthase subunit PhnG: AKL17_2166, AKL17_3368.
  alpha-D-Ribose 1-methylphosphonate 5-triphosphate <=> alpha-D-Ribose 1-methylphosphonate 5-phosphate. alpha-D-Ribose 1-methylphosphonate 5-triphosphate + H2O <=> alpha-D-Ribose 1-methylphosphonate 5-phosphate + Diphosphate (R10186, EC 3.6.1.63). Catalysed by alpha-D-ribose 1-methylphosphonate 5-triphosphate diphosphatase: AKL17_2156, AKL17_2168, AKL17_3358, AKL17_3360, AKL17_3362.
  alpha-D-Ribose 1-methylphosphonate 5-phosphate <=> alpha-D-Ribose 1,2-cyclic phosphate 5-phosphate. alpha-D-Ribose 1-methylphosphonate 5-phosphate + S-Adenosyl-L-methionine + Reduced acceptor <=> alpha-D-Ribose 1,2-cyclic phosphate 5-phosphate + Methane + L-Methionine + 5'-Deoxyadenosine + Acceptor (R10204, EC 4.7.1.1). Catalysed by alpha-D-ribose 1-methylphosphonate 5-phosphate C-P lyase: AKL17_2162, AKL17_3365.
  alpha-D-Ribose 1,2-cyclic phosphate 5-phosphate <=> D-Ribose 1,5-bisphosphate. alpha-D-Ribose 1,2-cyclic phosphate 5-phosphate + H2O <=> D-Ribose 1,5-bisphosphate (R10205, EC 3.1.4.55). Catalysed by phosphoribosyl 1,2-cyclic phosphate phosphodiesterase: AKL17_2672.
  D-Ribose 1,5-bisphosphate <=> 5-Phospho-alpha-D-ribose 1-diphosphate. D-Ribose 1,5-bisphosphate + ATP <=> 5-Phospho-alpha-D-ribose 1-diphosphate + ADP (R06836, EC 2.7.4.23). Catalysed by ribose 1,5-bisphosphokinase: AKL17_2158.
  Pyruvate <=> (R)-Lactate. (R)-Lactate + 2 Ferricytochrome c <=> Pyruvate + 2 Ferrocytochrome c + 2 H+ (R00197, EC 1.1.2.4). Catalysed by D-lactate dehydrogenase (cytochrome): AKL17_1211.
  Pyruvate <=> Acetyl-CoA. Pyruvate + CoA + NAD+ <=> Acetyl-CoA + CO2 + NADH + H+ (R00209, EC 1.2.1.104). Catalysed by pyruvate dehydrogenase E1 component subunit alpha: AKL17_2656; pyruvate dehydrogenase E1 component subunit beta: AKL17_2657; dihydrolipoyl dehydrogenase: AKL17_2795, AKL17_3626; pyruvate dehydrogenase E2 component (dihydrolipoyllysine-residue acetyltransferase): AKL17_2659.
  Pyruvate <=> (S)-Lactate. (S)-Lactate + NAD+ <=> Pyruvate + NADH + H+ (R00703, EC 1.1.1.27). Catalysed by L-lactate dehydrogenase: AKL17_1196.
  Pyruvate <=> L-Cysteine. L-Cysteine + H2O <=> Hydrogen sulfide + Pyruvate + Ammonia (R00782, EC 4.4.1.13). Catalysed by cysteine-S-conjugate beta-lyase: AKL17_0360.
  L-Cystine <=> Thiocysteine. L-Cystine + H2O <=> Pyruvate + Ammonia + Thiocysteine (R02408, EC 4.4.1.13). Catalysed by cysteine-S-conjugate beta-lyase: AKL17_0360.
  L-Cysteate <=> 3-Sulfopyruvate. L-Cysteate + 2-Oxoglutarate <=> 3-Sulfopyruvate + L-Glutamate (R02433, EC 2.6.1.1). Catalysed by aspartate aminotransferase: AKL17_1244, AKL17_3605; aspartate aminotransferase: AKL17_0337.
  Pyruvate <=> D-Alanine. D-Alanine + 2-Oxoglutarate <=> Pyruvate + D-Glutamate (R01148, EC 2.6.1.21). Catalysed by D-alanine transaminase: AKL17_3595.
  D-Alanine <=> D-Alanyl-D-alanine. ATP + 2 D-Alanine <=> ADP + Orthophosphate + D-Alanyl-D-alanine (R01150, EC 6.3.2.4). Catalysed by D-alanine-D-alanine ligase: AKL17_1202.
  Pyruvate <=> D-Alanine. D-Amino acid + Pyruvate <=> 2-Oxo acid + D-Alanine (R01344, EC 2.6.1.21). Catalysed by D-alanine transaminase: AKL17_3595.
  Pyruvate <=> Mercaptopyruvate. Mercaptopyruvate + Thioredoxin <=> Hydrogen sulfide + Pyruvate + Thioredoxin disulfide (R03105, EC 2.8.1.2). Catalysed by thiosulfate/3-mercaptopyruvate sulfurtransferase: AKL17_0339, AKL17_2912.
  3-Sulfinylpyruvate <=> 3-Sulfino-L-alanine. 3-Sulfino-L-alanine + 2-Oxoglutarate <=> 3-Sulfinylpyruvate + L-Glutamate (R02619, EC 2.6.1.1). Catalysed by aspartate aminotransferase: AKL17_1244, AKL17_3605; aspartate aminotransferase: AKL17_0337.
  L-Cysteine + [Enzyme]-cysteine <=> [Enzyme]-S-sulfanylcysteine. [Enzyme]-cysteine + L-Cysteine <=> [Enzyme]-S-sulfanylcysteine + L-Alanine (R07460, EC 2.8.1.7). Catalysed by cysteine desulfurase: AKL17_1410, AKL17_1561.
  Mercaptopyruvate <=> L-Cysteine. L-Cysteine + 2-Oxoglutarate <=> Mercaptopyruvate + Glutamate (R00896, EC 2.6.1.1). Catalysed by aspartate aminotransferase: AKL17_1244, AKL17_3605; aspartate aminotransferase: AKL17_0337.
  Phosphoenolpyruvate <=> Pyruvate. Nucleoside triphosphate + Pyruvate <=> NDP + Phosphoenolpyruvate (R02320, EC 2.7.1.40). Catalysed by pyruvate kinase: AKL17_3494, AKL17_3591.
  Glycine + Glyoxylate <=> D-erythro-3-Hydroxyaspartate. D-erythro-3-Hydroxyaspartate <=> Glycine + Glyoxylate (R09718, EC 4.1.3.41). Catalysed by 3-hydroxy-D-aspartate aldolase: AKL17_0565.
  Glyoxylate <=> Glycolate. Glycolate + NAD+ <=> Glyoxylate + NADH + H+ (R00717, EC 1.1.1.26). Catalysed by glyoxylate reductase: AKL17_0627.
  2-Oxoglutarate <=> Succinyl-CoA. 2-Oxoglutarate + CoA + NAD+ <=> Succinyl-CoA + CO2 + NADH + H+ (R08549, EC 1.2.1.105). Catalysed by 2-oxoglutarate dehydrogenase E1 component: AKL17_3630; dihydrolipoyl dehydrogenase: AKL17_2795, AKL17_3626; 2-oxoglutarate dehydrogenase E2 component (dihydrolipoamide succinyltransferase): AKL17_3629.
  D-Glutamate <=> D-Glutamine. D-Glutamine + H2O <=> D-Glutamate + Ammonia (R01579, EC 3.5.1.2). Catalysed by phosphoribosylformylglycinamidine synthase subunit PurQ / glutaminase: AKL17_1857.
  Long-chain acyl-[acyl-carrier protein] <=> 5'-Methylthioadenosine. Acyl-[acyl-carrier protein] + S-Adenosyl-L-methionine <=> Acyl-carrier protein + 5'-Methylthioadenosine + N-Acyl-L-homoserine lactone (R08940, EC 2.3.1.184). Catalysed by acyl homoserine lactone synthase: AKL17_0454.
  Succinate semialdehyde <=> 2,4-Dihydroxyhept-2-enedioate. Succinate semialdehyde + Pyruvate <=> 2,4-Dihydroxyhept-2-enedioate (R01647, EC 4.1.2.52). Catalysed by 4-hydroxy-2-oxoheptanedioate aldolase: AKL17_3706.
  2-Hydroxy-6-oxoocta-2,4,7-trienoate <=> 3-Vinylcatechol. 3-Vinylcatechol + Oxygen <=> 2-Hydroxy-6-oxoocta-2,4,7-trienoate (R05404, EC 1.13.11.2). Catalysed by catechol 2,3-dioxygenase: AKL17_3820; catechol 2,3-dioxygenase: AKL17_2941.
  2-Methylpropanoyl-CoA <=> 2-Methylprop-2-enoyl-CoA. 2-Methylpropanoyl-CoA + Acceptor <=> 2-Methylprop-2-enoyl-CoA + Reduced acceptor (R02661, EC 1.3.8.7). Catalysed by acyl-CoA dehydrogenase: AKL17_1610, AKL17_3092, AKL17_3p0023, AKL17_3p0168, AKL17_4333, AKL17_4340, AKL17_4402, AKL17_4420, AKL17_4451.
  2-Methylprop-2-enoyl-CoA <=> (S)-3-Hydroxyisobutyryl-CoA. 2-Methylprop-2-enoyl-CoA + H2O <=> (S)-3-Hydroxyisobutyryl-CoA (R04224, EC 4.2.1.17). Catalysed by 3-hydroxyacyl-CoA dehydrogenase / enoyl-CoA hydratase / 3-hydroxybutyryl-CoA epimerase: AKL17_3430.
  (S)-3-Hydroxyisobutyrate <=> (S)-Methylmalonate semialdehyde. (S)-3-Hydroxyisobutyrate + NAD+ <=> (S)-Methylmalonate semialdehyde + NADH + H+ (R05066, EC 1.1.1.31). Catalysed by 3-hydroxyisobutyrate dehydrogenase: AKL17_1780, AKL17_2764.
  (S)-Methylmalonate semialdehyde <=> Propanoyl-CoA. (S)-Methylmalonate semialdehyde + CoA + NAD+ <=> Propanoyl-CoA + CO2 + NADH + H+ (R00935, EC 1.2.1.27). Catalysed by malonate-semialdehyde dehydrogenase (acetylating) / methylmalonate-semialdehyde dehydrogenase: AKL17_1784.
  (S)-Methylmalonate semialdehyde <=> Methylmalonate. (S)-Methylmalonate semialdehyde + NAD+ + H2O <=> Methylmalonate + NADH + H+ (R03869, EC 1.2.1.3). Catalysed by aldehyde dehydrogenase (NAD+): AKL17_0827, AKL17_1124, AKL17_3216, AKL17_3300, AKL17_3304, AKL17_4360, AKL17_4669.
  (S)-Methylmalonate semialdehyde <=> L-3-Aminoisobutanoate. L-Alanine + (S)-Methylmalonate semialdehyde <=> Pyruvate + L-3-Aminoisobutanoate (R04187, EC 2.6.1.18). Catalysed by beta-alanine--pyruvate transaminase: AKL17_1980.
  D-Phenylalanine <=> Phenylpyruvate. D-Phenylalanine + H2O + Quinone <=> Phenylpyruvate + Ammonia + Hydroquinone (R01374, EC 1.4.5.1). Catalysed by D-amino-acid dehydrogenase: AKL17_1175, AKL17_3876.
  D-Phenylalanine <=> Phenylpyruvate. D-Phenylalanine + 2-Oxoglutarate <=> Phenylpyruvate + D-Glutamate (R01582, EC 2.6.1.21). Catalysed by D-alanine transaminase: AKL17_3595.
  2-Phenylacetamide <=> Phenylacetic acid. 2-Phenylacetamide + H2O <=> Phenylacetic acid + Ammonia (R02540, EC 3.5.1.4). Catalysed by amidase: AKL17_0262, AKL17_3235.
  3-Fumarylpyruvate <=> Fumarate + Pyruvate. 3-Fumarylpyruvate + H2O <=> Fumarate + Pyruvate (R01085, EC 3.7.1.20, 3.7.1.5). Catalysed by acylpyruvate hydrolase: AKL17_3832; fumarylpyruvate hydrolase: AKL17_3155.
  4-Hydroxyphenylacetate <=> 3,4-Dihydroxyphenylacetate. 4-Hydroxyphenylacetate + Oxygen + NADH + H+ <=> 3,4-Dihydroxyphenylacetate + NAD+ + H2O (R02698, EC 1.14.14.9). Catalysed by 4-hydroxyphenylacetate 3-monooxygenase: AKL17_0233, AKL17_3242, AKL17_3250.
  Mandelonitrile <=> Prunasin. Prunasin + H2O <=> Mandelonitrile + D-Glucose (R02558, EC 3.2.1.21). Catalysed by beta-glucosidase: AKL17_1285.
  Prunasin <=> Amygdalin. Prunasin + D-Glucose <=> Amygdalin + H2O (R02985, EC 3.2.1.21). Catalysed by beta-glucosidase: AKL17_1285.
  Quercetin <=> Isoquercitrin. Isoquercitrin + H2O <=> Quercetin + beta-D-Glucose (R13065, EC 3.2.1.21). Catalysed by beta-glucosidase: AKL17_1285.
  Itaconate <=> Itaconyl-CoA. ATP + Itaconate + CoA <=> ADP + Orthophosphate + Itaconyl-CoA (R02404, EC 6.2.1.5). Catalysed by succinyl-CoA synthetase alpha subunit: AKL17_3631; succinyl-CoA synthetase beta subunit: AKL17_3632.
  D-Ribulose 5-phosphate <=> D-Ribulose. ATP + D-Ribulose <=> ADP + D-Ribulose 5-phosphate (R01526, EC 2.7.1.47). Catalysed by D-ribulokinase: AKL17_2141.
  D-Ribulose <=> Ribitol. Ribitol + NAD+ <=> D-Ribulose + NADH + H+ (R01895, EC 1.1.1.56). Catalysed by ribitol 2-dehydrogenase: AKL17_2138.
  GTP <=> GMP. GTP + H2O <=> GMP + Diphosphate (R00426, EC 3.6.1.9). Catalysed by nucleoside triphosphate diphosphatase: AKL17_1701.
  GTP <=> Guanosine 3'-diphosphate 5'-triphosphate. ATP + GTP <=> AMP + Guanosine 3'-diphosphate 5'-triphosphate (R00429, EC 2.7.6.5). Catalysed by GTP diphosphokinase / guanosine-3',5'-bis(diphosphate) 3'-diphosphatase: AKL17_0374.
  Guanosine 3'-diphosphate 5'-triphosphate <=> Guanosine 3',5'-bis(diphosphate). Guanosine 3'-diphosphate 5'-triphosphate + H2O <=> Guanosine 3',5'-bis(diphosphate) + Orthophosphate (R03409, EC 3.6.1.11, 3.6.1.40). Catalysed by exopolyphosphatase / guanosine-5'-triphosphate,3'-diphosphate pyrophosphatase: AKL17_2383, AKL17_2519.
  Guanosine 3',5'-bis(diphosphate) <=> GDP. Guanosine 3',5'-bis(diphosphate) + H2O <=> GDP + Diphosphate (R00336, EC 3.1.7.2). Catalysed by GTP diphosphokinase / guanosine-3',5'-bis(diphosphate) 3'-diphosphatase: AKL17_0374.
  GDP <=> GTP. GTP + Pyruvate <=> GDP + Phosphoenolpyruvate (R00430, EC 2.7.1.40). Catalysed by pyruvate kinase: AKL17_3494, AKL17_3591.
  Guanine <=> GMP. GMP + Diphosphate <=> Guanine + 5-Phospho-alpha-D-ribose 1-diphosphate (R01229, EC 2.4.2.22, 2.4.2.8). Catalysed by hypoxanthine phosphoribosyltransferase: AKL17_2521; xanthine phosphoribosyltransferase: AKL17_1436.
  Xanthine <=> Xanthosine 5'-phosphate. Xanthosine 5'-phosphate + Diphosphate <=> Xanthine + 5-Phospho-alpha-D-ribose 1-diphosphate (R02142, EC 2.4.2.22, 2.4.2.8). Catalysed by hypoxanthine phosphoribosyltransferase: AKL17_2521; xanthine phosphoribosyltransferase: AKL17_1436.
  Xanthosine 5'-phosphate <=> Xanthosine. Xanthosine 5'-phosphate + H2O <=> Xanthosine + Orthophosphate (R02719, EC 3.1.3.5). Catalysed by 5'/3'-nucleotidase: AKL17_2197; 5'-nucleotidase / UDP-sugar diphosphatase: AKL17_3415.
  Xanthosine <=> Xanthine. Xanthosine + Orthophosphate <=> Xanthine + alpha-D-Ribose 1-phosphate (R02297, EC 2.4.2.1). Catalysed by purine-nucleoside phosphorylase: AKL17_0592.
  dGTP <=> dGMP. dGTP + H2O <=> dGMP + Diphosphate (R01855, EC 3.6.1.-). Catalysed by XTP/dITP diphosphohydrolase: AKL17_4546.
  dGTP <=> Deoxyguanosine. dGTP + H2O <=> Deoxyguanosine + Triphosphate (R01856, EC 3.1.5.1). Catalysed by dGTPase: AKL17_2531.
  Deoxyguanosine <=> dGMP. dGMP + H2O <=> Deoxyguanosine + Orthophosphate (R01968, EC 3.1.3.5, 3.1.3.89). Catalysed by 5'/3'-nucleotidase: AKL17_2197; 5'-nucleotidase: AKL17_4493; 5'-nucleotidase / UDP-sugar diphosphatase: AKL17_3415.
  Deoxyguanosine <=> Guanine. Deoxyguanosine + Orthophosphate <=> Guanine + 2-Deoxy-D-ribose 1-phosphate (R01969, EC 2.4.2.1). Catalysed by purine-nucleoside phosphorylase: AKL17_0592.
  Tetrahydrofolate <=> 10-Formyltetrahydrofolate. 10-Formyltetrahydrofolate + H2O <=> Formate + Tetrahydrofolate (R00944, EC 3.5.1.10). Catalysed by formyltetrahydrofolate deformylase: AKL17_0253, AKL17_2728.
  Folinic acid <=> 5,10-Methenyltetrahydrofolate. ATP + Folinic acid + H+ <=> ADP + Orthophosphate + 5,10-Methenyltetrahydrofolate (R02301, EC 6.3.3.2). Catalysed by 5-formyltetrahydrofolate cyclo-ligase: AKL17_2883.
  Tetrahydrofolate <=> 10-Formyltetrahydrofolate. L-Methionyl-tRNA + 10-Formyltetrahydrofolate <=> Tetrahydrofolate + N-Formylmethionyl-tRNA (R03940, EC 2.1.2.9). Catalysed by methionyl-tRNA formyltransferase: AKL17_0364.
  Tetrahydrofolate <=> 5,10-Methenyltetrahydrofolate. 5'-Phosphoribosylglycinamide + 5,10-Methenyltetrahydrofolate + H2O <=> 5'-Phosphoribosyl-N-formylglycinamide + Tetrahydrofolate (R04326, EC 2.1.2.2). Catalysed by phosphoribosylglycinamide formyltransferase 1: AKL17_1340.
  L-Methionine <=> Methanethiol. O-Acetyl-L-homoserine + Methanethiol <=> L-Methionine + Acetate (R00651, EC 2.5.1.49). Catalysed by O-acetylhomoserine (thiol)-lyase: AKL17_2856.
  Thiosulfate <=> Sulfite. Thiosulfate + Cyanide ion <=> Sulfite + Thiocyanate (R01931, EC 2.8.1.1). Catalysed by thiosulfate/3-mercaptopyruvate sulfurtransferase: AKL17_0339, AKL17_2912.
  AMP <=> Adenine. AMP + H2O <=> Adenine + D-Ribose 5-phosphate (R00182, EC 3.2.2.4). Catalysed by AMP nucleosidase: AKL17_4259.
  Adenosine <=> Adenine. Adenosine + Orthophosphate <=> Adenine + alpha-D-Ribose 1-phosphate (R01561, EC 2.4.2.1). Catalysed by purine-nucleoside phosphorylase: AKL17_0592; purine-nucleoside/S-methyl-5'-thioadenosine phosphorylase / adenosine deaminase: AKL17_0969.
  AMP <=> Adenine. AMP + Diphosphate <=> Adenine + 5-Phospho-alpha-D-ribose 1-diphosphate (R00190, EC 2.4.2.7). Catalysed by adenine phosphoribosyltransferase: AKL17_3511.
  ATP <=> AMP. ATP + H2O <=> AMP + Diphosphate (R00087, EC 3.6.1.9). Catalysed by nucleoside triphosphate diphosphatase: AKL17_1701.
  dATP <=> dADP. dATP + Pyruvate <=> dADP + Phosphoenolpyruvate (R01138, EC 2.7.1.40). Catalysed by pyruvate kinase: AKL17_3494, AKL17_3591.
  dADP <=> dAMP. ATP + dAMP <=> ADP + dADP (R01547, EC 2.7.4.3). Catalysed by adenylate kinase: AKL17_0306, AKL17_0448.
  dAMP <=> Deoxyadenosine. dAMP + H2O <=> Deoxyadenosine + Orthophosphate (R02088, EC 3.1.3.5, 3.1.3.89). Catalysed by 5'/3'-nucleotidase: AKL17_2197; 5'-nucleotidase: AKL17_4493; 5'-nucleotidase / UDP-sugar diphosphatase: AKL17_3415.
  Deoxyadenosine <=> Deoxyinosine. Deoxyadenosine + H2O <=> Deoxyinosine + Ammonia (R02556, EC 3.5.4.4). Catalysed by adenosine deaminase: AKL17_3438.
  Deoxyadenosine <=> Adenine. Deoxyadenosine + Orthophosphate <=> Adenine + 2-Deoxy-D-ribose 1-phosphate (R02557, EC 2.4.2.1). Catalysed by purine-nucleoside phosphorylase: AKL17_0592.
  Cob(I)yrinate a,c diamide <=> Adenosyl cobyrinate a,c diamide. Cob(I)yrinate a,c diamide + ATP <=> Adenosyl cobyrinate a,c diamide + Triphosphate (R05220, EC 2.5.1.17). Catalysed by cob(I)alamin adenosyltransferase: AKL17_0401; cob(I)alamin adenosyltransferase: AKL17_0072.
  1-(5'-Phosphoribosyl)-5-amino-4-imidazolecarboxamide <=> 5-Amino-4-imidazolecarboxyamide. 1-(5'-Phosphoribosyl)-5-amino-4-imidazolecarboxamide + Diphosphate <=> 5-Amino-4-imidazolecarboxyamide + 5-Phospho-alpha-D-ribose 1-diphosphate (R04378, EC 2.4.2.7). Catalysed by adenine phosphoribosyltransferase: AKL17_3511.
  Hypoxanthine <=> Adenine. Adenine + H2O <=> Hypoxanthine + Ammonia (R01244, EC 3.5.4.2). Catalysed by adenine deaminase: AKL17_4261.
  Hypoxanthine <=> Deoxyinosine. Deoxyinosine + Orthophosphate <=> Hypoxanthine + 2-Deoxy-D-ribose 1-phosphate (R02748, EC 2.4.2.1). Catalysed by purine-nucleoside phosphorylase: AKL17_0592.
  IMP <=> Hypoxanthine. IMP + Diphosphate <=> Hypoxanthine + 5-Phospho-alpha-D-ribose 1-diphosphate (R01132, EC 2.4.2.8). Catalysed by hypoxanthine phosphoribosyltransferase: AKL17_2521.
  Dimethylallyl diphosphate <=> tRNA containing 6-isopentenyladenosine. Dimethylallyl diphosphate + tRNA adenine <=> Diphosphate + tRNA containing 6-isopentenyladenosine (R01122, EC 2.5.1.75). Catalysed by tRNA dimethylallyltransferase: AKL17_1939.
  alpha-D-Glucose <=> D-Fructose (R00878, EC 5.3.1.5). Catalysed by xylose isomerase: AKL17_3064.
  D-Fructose <=> D-Fructose 6-phosphate. ATP + D-Fructose <=> ADP + D-Fructose 6-phosphate (R00760, EC 2.7.1.4). Catalysed by fructokinase: AKL17_2982.
  D-Fructose 1-phosphate <=> Glycerone phosphate. D-Fructose 1-phosphate <=> Glycerone phosphate + D-Glyceraldehyde (R02568, EC 4.1.2.13). Catalysed by fructose-bisphosphate aldolase, class II: AKL17_0213; fructose-bisphosphate aldolase, class I: AKL17_2654.
  D-Mannose <=> D-Mannose 6-phosphate. Protein N(pi)-phospho-L-histidine + D-Mannose <=> Protein histidine + D-Mannose 6-phosphate (R02630, EC 2.7.1.191). Catalysed by mannose PTS system EIIA component: AKL17_0393.
  alpha-D-Glucose <=> beta-D-Glucose (R01602, EC 5.1.3.3). Catalysed by aldose 1-epimerase: AKL17_0231.
  beta-D-Glucose <=> beta-D-Glucose 6-phosphate. ATP + beta-D-Glucose <=> ADP + beta-D-Glucose 6-phosphate (R01600, EC 2.7.1.2). Catalysed by glucokinase: AKL17_1284.
  CTP <=> CMP. CTP + H2O <=> CMP + Diphosphate (R00515, EC 3.6.1.9, 3.6.1.-). Catalysed by nucleoside triphosphate diphosphatase: AKL17_1701; nucleoside triphosphate pyrophosphatase: AKL17_1080, AKL17_4534.
  CMP <=> Cytidine. CMP + H2O <=> Cytidine + Orthophosphate (R00511, EC 3.1.3.5). Catalysed by 5'/3'-nucleotidase: AKL17_2197; 5'-nucleotidase / UDP-sugar diphosphatase: AKL17_3415.
  Cytidine <=> Uridine. Cytidine + H2O <=> Uridine + Ammonia (R01878, EC 3.5.4.5). Catalysed by cytidine deaminase: AKL17_3442.
  Uracil <=> Pseudouridine 5'-phosphate. Uracil + D-Ribose 5-phosphate <=> Pseudouridine 5'-phosphate + H2O (R01055, EC 4.2.1.70). Catalysed by pseudouridylate synthase: AKL17_1587.
  CDP <=> CMP. ATP + CMP <=> ADP + CDP (R00512, EC 2.7.4.25). Catalysed by CMP/dCMP kinase: AKL17_0905.
  dCTP <=> dUTP. dCTP + H2O <=> dUTP + Ammonia (R02325, EC 3.5.4.13). Catalysed by dCTP deaminase: AKL17_2506, AKL17_3684.
  dUDP <=> dUMP. ATP + dUMP <=> ADP + dUDP (R02098, EC 2.7.4.9). Catalysed by dTMP kinase: AKL17_2669.
  (S)-5-Amino-3-oxohexanoic acid <=> L-3-Aminobutyryl-CoA. (S)-5-Amino-3-oxohexanoic acid + Acetyl-CoA <=> L-3-Aminobutyryl-CoA + Acetoacetate (R10564, EC 2.3.1.247). Catalysed by 3-keto-5-aminohexanoate cleavage enzyme: AKL17_3712.
  D-Lysine <=> 6-Amino-2-oxohexanoate. D-Lysine + 2-Oxo acid <=> 6-Amino-2-oxohexanoate + D-Amino acid (R02851, EC 2.6.1.21). Catalysed by D-alanine transaminase: AKL17_3595.
  L-Serine <=> Dehydroalanine. L-Serine <=> Dehydroalanine + H2O (R00590, EC 4.3.1.17). Catalysed by L-serine dehydratase: AKL17_2739.
  L-Serine <=> 5,10-Methylenetetrahydromethanopterin. L-Serine + 5,6,7,8-Tetrahydromethanopterin <=> 5,10-Methylenetetrahydromethanopterin + Glycine + H2O (R09099, EC 2.1.2.1). Catalysed by glycine hydroxymethyltransferase: AKL17_0200, AKL17_3452.
  N-Acetyl-D-glucosamine <=> N-Acetyl-alpha-D-glucosamine 1-phosphate. N-Acetyl-D-glucosamine + ATP <=> N-Acetyl-alpha-D-glucosamine 1-phosphate + ADP (R08968, EC 2.7.1.162, 2.7.1.-). Catalysed by N-acetylmuramate 1-kinase: AKL17_4499.
  Chitobiose <=> N-Acetyl-D-glucosamine. Chitobiose + H2O <=> 2 N-Acetyl-D-glucosamine (R00022, EC 3.2.1.52). Catalysed by beta-N-acetylhexosaminidase: AKL17_2528.
  Uroporphyrinogen I <=> Coproporphyrinogen I. Uroporphyrinogen I <=> Coproporphyrinogen I + 4 CO2 (R04972, EC 4.1.1.37). Catalysed by uroporphyrinogen decarboxylase: AKL17_4769.
  Heme <=> Heme O. Heme + H2O + trans,trans-Farnesyl diphosphate <=> Heme O + Diphosphate (R07411, EC 2.5.1.141). Catalysed by heme o synthase: AKL17_3519.
  Heme O <=> Heme A. Heme O + H2O + 2 Acceptor <=> Heme A + 2 Reduced acceptor (R07412, EC 1.17.99.9). Catalysed by heme a synthase: AKL17_1884.
  Hydroxyproline <=> L-1-Pyrroline-3-hydroxy-5-carboxylate. Hydroxyproline + NAD+ <=> L-1-Pyrroline-3-hydroxy-5-carboxylate + NADH + H+ (R03291, EC 1.5.1.2). Catalysed by pyrroline-5-carboxylate reductase: AKL17_0974.
  Hydroxyproline <=> L-1-Pyrroline-3-hydroxy-5-carboxylate. Hydroxyproline + NADP+ <=> L-1-Pyrroline-3-hydroxy-5-carboxylate + NADPH + H+ (R03293, EC 1.5.1.2). Catalysed by pyrroline-5-carboxylate reductase: AKL17_0974.
  alpha-D-Ribose 1-phosphate <=> D-Ribose 5-phosphate (R01057, EC 5.4.2.2, 5.4.2.7). Catalysed by phosphoglucomutase: AKL17_4620; phosphopentomutase: AKL17_3439.
  UMP <=> UTP. UTP + H2O <=> UMP + Diphosphate (R00662, EC 3.6.1.9, 3.6.1.-). Catalysed by nucleoside triphosphate diphosphatase: AKL17_1701; nucleoside triphosphate pyrophosphatase: AKL17_1080, AKL17_4534.

This pathway is Metabolic pathways - Frigidibacter mobilis.
KEGG pathway daa01100
